Path2Models BMID000000142361: Sulfur metabolism
Organism: Helicobacter pylori 2017
2 reactions and 2 genes.
The model assigns no subsystems; reactions are grouped by the KEGG pathway of their KEGG reaction, so a group may be only a fragment of its pathway. Arrows are two-way because the pipeline did not curate directions.

reaction | equation | compartment | EC | gene rule | PMID
MNXR30965_i: O3-acetyl-L-serine:hydrogen-sulfide 2-amino-2-carboxyethyltransferase | acetate + L-cysteine zwitterion <=> O-acetyl-L-serine zwitterion + hydrogen sulfide | intracellular | 2.5.1.47, 2.5.1.49, 2.5.1.65, 4.2.99.8 | hp2017_0113 | -
MNXR4808_i: acetyl-CoA:L-serine O-acetyltransferase | CoA + O-acetyl-L-serine zwitterion <=> acetyl-CoA(4-) + L-serine | intracellular | 2.3.1.30 | hp2017_1166 | -

Genes: hp2017_0113, hp2017_1166